One subsystem of EMBL GEMs Bhargavaea cecembensis B C2, a genome-scale metabolic model of Bhargavaea cecembensis B C2: 11 reactions and 13 genes.
The model file names no subsystems; reactions are grouped by the subsystem or pathway that their identifiers have in BiGG, VMH, KEGG or MetaCyc, so a group may be only a fragment of its pathway.

- Cys-Gly + H2O -> L-Cysteine + Glycine in the cytosol. Alanyl aminopeptidase (cys-gly) (EC 3.4.13.18), encoded by WP_040224604.1 or WP_040226872.1 or WP_040229200.1.
- O-Acetyl-L-serine + Reduced thioredoxin + Thiosulfate <-> Acetate + L-Cysteine + H+ + Sulfite + Oxidized thioredoxin in the cytosol. Cysteine synthase  Thiosulfate (EC 2.5.1.47, 2.5.1.49, 4.2.99.8), encoded by WP_040224544.1.
- L-Cysteine + H2O -> Hydrogen sulfide + Ammonium + Pyruvate in the cytosol. Cysteine Desulfhydrase (EC 4.4.1.8), encoded by WP_040229237.1.
- O-Acetyl-L-serine + Hydrogen sulfide -> Acetate + L-Cysteine + H+ in the cytosol. Cysteine synthase (EC 2.5.1.65), encoded by WP_040226605.1 or WP_040226609.1.
- O-Acetyl-L-serine + Hydrogen sulfide -> Acetate + L-Cysteine in the cytosol. Cysteine synthase (EC 2.5.1.47, 2.5.1.65), encoded by WP_040224544.1.
- ATP + GTP + H2O + Sulfate -> Adenosine 5'-phosphosulfate + GDP + Phosphate + Diphosphate in the cytosol. Sulfate adenyltransferase (EC 2.7.7.4), encoded by WP_040225895.1.
- Adenosine 5'-phosphosulfate + ATP -> ADP + H+ + 3'-Phosphoadenylyl sulfate in the cytosol. Adenylyl-sulfate kinase (EC 2.7.1.25), encoded by WP_040225723.1.
- 3'-Phosphoadenylyl sulfate + Reduced thioredoxin -> 2 H+ + Adenosine 3',5'-bisphosphate + Sulfite + Oxidized thioredoxin in the cytosol. Phosphoadenylyl-sulfate reductase (thioredoxin) (EC 1.8.4.8), encoded by WP_040228992.1.
- H2O + Adenosine 3',5'-bisphosphate -> AMP + Phosphate in the cytosol. 3',5'-bisphosphate nucleotidase (EC 3.1.3.7), no gene assigned.
- Acetyl-CoA + L-Serine <-> O-Acetyl-L-serine + CoA in the cytosol. Serine O-acetyltransferase (EC 2.3.1.30), encoded by WP_040225936.1 or WP_040227789.1.
- O-Acetyl-L-serine + Thiosulfate -> Acetate + S-Sulfo-L-cysteine in the cytosol. O-acetyl-L-serine sulfhydrylase (EC 2.5.1.47), encoded by WP_040224544.1 or WP_040225071.1.

Genes: WP_040225723.1, WP_040224544.1, WP_040224604.1, WP_040226872.1, WP_040229200.1, WP_040229237.1, WP_040226605.1, WP_040226609.1, WP_040228992.1, WP_040225895.1, WP_040225936.1, WP_040227789.1, WP_040225071.1

Subsystem: Cysteine Metabolism